One subsystem of KBase model GCF_000176855.2, a genome-scale metabolic model of Paracidovorax avenae ATCC 19860: 3 reactions and 6 genes.
The model file names no subsystems; reactions are grouped by the subsystem or pathway that their identifiers have in BiGG, VMH, KEGG or MetaCyc, so a group may be only a fragment of its pathway.

1. ammonium-hydroxide:NADP+ oxidoreductase, EC 1.6.6.-, 1.7.1.15, 1.7.1.4
   3 NADH + 5 H+ + Nitrite → 2 H2O + 3 NAD + NH3  (cytosol)
   Genes: nirD and ACAV_RS15115 and nirB

2. carbonate hydro-lyase (carbon-dioxide-forming), EC 4.2.1.1
   H+ + H2CO3 ⇌ H2O + CO2  (cytosol)
   Genes: can and ACAV_RS03090 and ACAV_RS15150

3. Nitrite reductase (NAD(P)H), EC 1.7.1.4
   3 NADPH + 5 H+ + Nitrite → 2 H2O + 3 NADP + NH3  (cytosol)
   Genes: nirB or nirD

Genes: nirD, ACAV_RS15115, nirB, can, ACAV_RS03090, ACAV_RS15150

Subsystem: Nitrogen metabolism